# Cardiolipin Biosynthesis CL(15:0/i-15:0/16:0/24:0) (SMP0222863)

Organism: Homo sapiens
Category: Metabolic

## Reactions among these elements
1. Dihydroxyacetone phosphate + NADH => Glycerol 3-phosphate + NAD; catalyst: Glycerol-3-phosphate dehydrogenase [NAD(+)], cytoplasmic (GPD1)
2. CDP-DG(15:0/15:0) + Glycerol 3-phosphate => PGP(15:0/15:0) + Cytidine monophosphate; catalyst: CDP-diacylglycerol--glycerol-3-phosphate 3-phosphatidyltransferase, mitochondrial

## Proteins
Glycerol-3-phosphate dehydrogenase [NAD(+)], cytoplasmic (GPD1, P21695); 1-Acyl-sn-glycerol-3-phosphate acyltransferase epsilon (AGPAT5, Q9NUQ2); Phosphatidate cytidylyltransferase 2 (CDS2, O95674); CDP-diacylglycerol--glycerol-3-phosphate 3-phosphatidyltransferase, mitochondrial (PGS1, Q32NB8); Phosphatidylglycerophosphatase and protein-tyrosine phosphatase 1 (PTPMT1, Q8WUK0); Cardiolipin synthase (CRLS1, Q9UJA2); Glycerol-3-phosphate acyltransferase

## Genes in the diagram
GPAM

## Metabolites
CDP-DG(15:0/15:0); Coenzyme A; Cytidine monophosphate; Cytidine triphosphate; Dihydroxyacetone phosphate; Glycerol 3-phosphate; Hydrogen Ion; LysoPA(15:0/0:0); NAD; NADH; Oleoyl-CoA; PA(15:0/15:0); PG(16:0/16:0); PGP(15:0/15:0); Phosphate; Pyrophosphate; Tetradecanoyl-CoA ; Water

## Summary
Cardiolipin (CL) is an important component of the inner mitochondrial membrane where it constitutes about 20% of the total lipid composition. It is essential for the optimal function of numerous enzymes that are involved in mitochondrial energy metabolism (Wikipedia). Cardiolipin biosynthesis occurs mainly in the mitochondria, but there also exists an alternative synthesis route for CDP-diacylglycerol that takes place in the endoplasmic reticulum. This second route may supplement this pathway. All membrane-localized enzymes are coloured dark green in the image. First, dihydroxyacetone phosphate (or glycerone phosphate) from glycolysis is used by the cytosolic enzyme glycerol-3-phosphate dehydrogenase [NAD(+)] to synthesize sn-glycerol 3-phosphate. Second, the mitochondrial outer membrane enzyme glycerol-3-phosphate acyltransferase esterifies an acyl-group to the sn-1 position of sn-glycerol 3-phosphate to form 1-acyl-sn-glycerol 3-phosphate (lysophosphatidic acid or LPA). Third, the enzyme 1-acyl-sn-glycerol-3-phosphate acyltransferase converts LPA into phosphatidic acid (PA or 1,2-diacyl-sn-glycerol 3-phosphate) by esterifying an acyl-group to the sn-2 position of the glycerol backbone. PA is then transferred to the inner mitochondrial membrane to continue cardiolipin synthesis. Fourth, magnesium-dependent phosphatidate cytidylyltransferase catalyzes the conversion of PA into CDP-diacylglycerol. Fifth, CDP-diacylglycerol--glycerol-3-phosphate 3-phosphatidyltransferase synthesizes phosphatidylglycerophosphate (PGP). Sixth, phosphatidylglycerophosphatase and protein-tyrosine phosphatase dephosphorylates PGP to form phosphatidylglycerol (PG). Last, cardiolipin synthase catalyzes the synthesis of cardiolipin by transferring a phosphatidyl group from a second CDP-diacylglycerol to PG. It requires a divalent metal cation cofactor.

## References
PMID 16678169, PMID 21173190, PMID 22409430, PMID 18238778, PMID 16460752, PMID 24549054, PMID 7772607, PMID 14702039, PMID 17974005